Cardiolipin Biosynthesis CL(8:0/21:0/i-22:0/23:0) (SMP0338790)

Organism: Mus musculus
Category: Metabolite Pathway / Metabolic

Description
Cardiolipin (CL) is an important component of the inner mitochondrial membrane where it constitutes about 20% of the total lipid composition. It is essential for the optimal function of numerous enzymes that are involved in mitochondrial energy metabolism (Wikipedia). Cardiolipin biosynthesis occurs mainly in the mitochondria, but there also exists an alternative synthesis route for CDP-diacylglycerol that takes place in the endoplasmic reticulum. This second route may supplement this pathway. All membrane-localized enzymes are coloured dark green in the image. First, dihydroxyacetone phosphate (or glycerone phosphate) from glycolysis is used by the cytosolic enzyme glycerol-3-phosphate dehydrogenase [NAD(+)] to synthesize sn-glycerol 3-phosphate. Second, the mitochondrial outer membrane enzyme glycerol-3-phosphate acyltransferase esterifies an acyl-group to the sn-1 position of sn-glycerol 3-phosphate to form 1-acyl-sn-glycerol 3-phosphate (lysophosphatidic acid or LPA). Third, the enzyme 1-acyl-sn-glycerol-3-phosphate acyltransferase converts LPA into phosphatidic acid (PA or 1,2-diacyl-sn-glycerol 3-phosphate) by esterifying an acyl-group to the sn-2 position of the glycerol backbone. PA is then transferred to the inner mitochondrial membrane to continue cardiolipin synthesis. Fourth, magnesium-dependent phosphatidate cytidylyltransferase catalyzes the conversion of PA into CDP-diacylglycerol. Fifth, CDP-diacylglycerol--glycerol-3-phosphate 3-phosphatidyltransferase synthesizes phosphatidylglycerophosphate (PGP). Sixth, phosphatidylglycerophosphatase and protein-tyrosine phosphatase dephosphorylates PGP to form phosphatidylglycerol (PG). Last, cardiolipin synthase catalyzes the synthesis of cardiolipin by transferring a phosphatidyl group from a second CDP-diacylglycerol to PG. It requires a divalent metal cation cofactor.

Reactions among these elements
1. Dihydroxyacetone phosphate + NADH => Glycerol 3-phosphate + NAD; enzyme: Glycerol-3-phosphate dehydrogenase [NAD(+)], cytoplasmic (Gpd1)
2. Octanoyl-CoA + Glycerol 3-phosphate => Coenzyme A + LysoPA(8:0/0:0); enzyme: Glycerol-3-phosphate acyltransferase (Gpam)

Proteins
Glycerol-3-phosphate dehydrogenase [NAD(+)], cytoplasmic (Gpd1, P13707); Glycerol-3-phosphate dehydrogenase [NAD(+)], cytoplasmic (Gpd1, Q5DTS5); 1-Acyl-sn-glycerol-3-phosphate acyltransferase epsilon (Agpat5, Q9D1E8); 1-acyl-sn-glycerol-3-phosphate acyltransferase epsilon (Agpat5, Q8CGN6); Phosphatidate cytidylyltransferase 2 (Cds2, Q99L43); Phosphatidate cytidylyltransferase 2 (Cds2, Q6NSU1); CDP-diacylglycerol--glycerol-3-phosphate 3-phosphatidyltransferase, mitochondrial (Pgs1, Q8BHF7); CDP-diacylglycerol--glycerol-3-phosphate 3-phosphatidyltransferase, mitochondrial (Pgs1, Q8R4R7); Phosphatidylglycerophosphatase and protein-tyrosine phosphatase 1 (Ptpmt1, Q66GT5); Phosphatidylglycerophosphatase and protein-tyrosine phosphatase 1 (Ptpmt1, Q9D622); Glycerol-3-phosphate acyltransferase; Cardiolipin synthase

Genes in the diagram
Gpam, Crls1

Metabolites
Coenzyme A; Cytidine monophosphate; Cytidine triphosphate; Dihydroxyacetone phosphate; Glycerol 3-phosphate; Heneicosanoyl-CoA; Hydrogen Ion; LysoPA(8:0/0:0); NAD; NADH; Octanoyl-CoA; PA(8:0/21:0); PG(16:0/16:0); Phosphate; Pyrophosphate; Water

References
PMID 3027100, PMID 3755721, PMID 3015943, PMID 1721057, PMID 16682971, PMID 16141072